Pseudomonas_putida_KT2440_SEED_model (Fxe/biomodels): Carbon fixation in photosynthetic organisms
Organism: Pseudomonas putida KT2440
4 reactions and 5 genes.
The model file names no subsystems; reactions are grouped by the subsystem or pathway that their identifiers have in BiGG, VMH, KEGG or MetaCyc, so a group may be only a fragment of its pathway.

reaction | equation | compartment | EC | gene rule | PMID
rxn01111_c0: ATP:D-ribulose-5-phosphate 1-phosphotransferase | ATP + D-Ribulose5-phosphate <-> ADP + H+ + D-Ribulose 1,5-bisphosphate | cytosol_0 | 2.7.1.19 | PP_2859 | -
rxn01334_c0: Sedoheptulose 1,7-bisphosphate D-glyceraldehyde-3-phosphate-lyase | Sedoheptulose 1,7-bisphosphate <-> Glycerone-phosphate + D-Erythrose4-phosphate | cytosol_0 | 4.1.2.-, 4.1.2.13 | PP_4960 | -
rxn00785_c0: D Fructose 6 phosphate D glyceraldehyde 3 phosphate glycolaldehyde transferase | D-fructose-6-phosphate + Glyceraldehyde3-phosphate <-> D-Xylulose5-phosphate + D-Erythrose4-phosphate | cytosol_0 | 2.2.1.1 | PP_4965 or PP_5367 | -
rxn01345_c0: Sedoheptulose 1,7-bisphosphate 1-phosphohydrolase | H2O + Sedoheptulose 1,7-bisphosphate -> Phosphate + Sedoheptulose7-phosphate | cytosol_0 | 3.1.3.11, 3.1.3.37 | PP_0059 | -